# 2-Oxocarboxylic acid metabolism - Sediminibacillus dalangtanensis
KEGG pathway sedd01210
Organism: Sediminibacillus dalangtanensis (Prokaryotes > Bacteria > Bacilli > Sediminibacillus)
Genes are placed on KEGG's reference pathway by orthology. The organism may not use every step.
Class: Pathway map

[Valine/isoleucine biosynthesis, pyruvate => valine / 2-oxobutanoate => isoleucine (module M00019, complete in this genome)]
1. Pyruvate => (S)-2-Acetolactate. (S)-2-Acetolactate + CO2 <=> 2 Pyruvate (R00226, EC 2.2.1.6). Catalysed by acetolactate synthase I/II/III large subunit: ERJ70_03285, ilvB (ERJ70_07800); acetolactate synthase I/III small subunit: ilvN (ERJ70_07795).
2. (S)-2-Acetolactate <=> 3-Hydroxy-3-methyl-2-oxobutanoic acid (R05071, EC 1.1.1.86). Catalysed by ketol-acid reductoisomerase: ilvC (ERJ70_07790).
3. 3-Hydroxy-3-methyl-2-oxobutanoic acid => (R)-2,3-Dihydroxy-3-methylbutanoate. (R)-2,3-Dihydroxy-3-methylbutanoate + NADP+ <=> 3-Hydroxy-3-methyl-2-oxobutanoic acid + NADPH + H+ (R04440, EC 1.1.1.86). Catalysed by ketol-acid reductoisomerase: ilvC.
* Alternative to steps 2-3: (S)-2-Acetolactate => (R)-2,3-Dihydroxy-3-methylbutanoate. (R)-2,3-Dihydroxy-3-methylbutanoate + NADP+ <=> (S)-2-Acetolactate + NADPH + H+ (R04439, EC 1.1.1.86). Catalysed by ketol-acid reductoisomerase: ilvC.
4. (R)-2,3-Dihydroxy-3-methylbutanoate => 3-Methyl-2-oxobutanoic acid. (R)-2,3-Dihydroxy-3-methylbutanoate <=> 3-Methyl-2-oxobutanoic acid + H2O (R04441, EC 4.2.1.9). Catalysed by dihydroxy-acid dehydratase: ilvD (ERJ70_00680).
5. 3-Methyl-2-oxobutanoic acid <=> L-Valine. L-Valine + 2-Oxoglutarate <=> 3-Methyl-2-oxobutanoic acid + L-Glutamate (R01214, EC 2.6.1.42). Catalysed by branched-chain amino acid aminotransferase: ilvE (ERJ70_07805), ERJ70_09710.
6. New starting compound: 2-Oxobutanoate => (S)-2-Aceto-2-hydroxybutanoate. Pyruvate + 2-Oxobutanoate <=> (S)-2-Aceto-2-hydroxybutanoate + CO2 (R08648, EC 2.2.1.6). Catalysed by acetolactate synthase I/II/III large subunit: ERJ70_03285, ilvB; acetolactate synthase I/III small subunit: ilvN.
7. (S)-2-Aceto-2-hydroxybutanoate <=> (R)-3-Hydroxy-3-methyl-2-oxopentanoate (R05069, EC 1.1.1.86). Catalysed by ketol-acid reductoisomerase: ilvC.
8. (R)-3-Hydroxy-3-methyl-2-oxopentanoate => (R)-2,3-Dihydroxy-3-methylpentanoate. (R)-2,3-Dihydroxy-3-methylpentanoate + NADP+ <=> (R)-3-Hydroxy-3-methyl-2-oxopentanoate + NADPH + H+ (R05068, EC 1.1.1.86). Catalysed by ketol-acid reductoisomerase: ilvC.
9. (R)-2,3-Dihydroxy-3-methylpentanoate => (S)-3-Methyl-2-oxopentanoic acid. (R)-2,3-Dihydroxy-3-methylpentanoate <=> (S)-3-Methyl-2-oxopentanoic acid + H2O (R05070, EC 4.2.1.9). Catalysed by dihydroxy-acid dehydratase: ilvD.
10. (S)-3-Methyl-2-oxopentanoic acid <=> L-Isoleucine. L-Isoleucine + 2-Oxoglutarate <=> (S)-3-Methyl-2-oxopentanoic acid + L-Glutamate (R02199, EC 2.6.1.42). Catalysed by branched-chain amino acid aminotransferase: ilvE, ERJ70_09710.

[Citrate cycle, first carbon oxidation, oxaloacetate => 2-oxoglutarate (module M00010, complete in this genome)]
1. Oxaloacetate + Acetyl-CoA => Citrate. Citrate + CoA <=> Acetyl-CoA + H2O + Oxaloacetate (R00351, EC 2.3.3.1, 2.3.3.5). Catalysed by citrate synthase: mmgD (ERJ70_01910); 2-methylcitrate synthase: citZ (ERJ70_12565).
2. Citrate => Isocitrate. Citrate <=> cis-Aconitate + H2O (R01325, EC 4.2.1.3). Catalysed by aconitate hydratase A / 2-methylisocitrate dehydratase: acnA (ERJ70_09460), ERJ70_10835. Then: Isocitrate <=> cis-Aconitate + H2O (R01900, EC 4.2.1.3). Catalysed by aconitate hydratase A / 2-methylisocitrate dehydratase: acnA, ERJ70_10835. Alternatively: Citrate <=> Isocitrate (R01324, EC 4.2.1.3). Catalysed by aconitate hydratase A / 2-methylisocitrate dehydratase: acnA, ERJ70_10835.
3. Isocitrate => 2-Oxoglutarate. Isocitrate + NADP+ <=> Oxalosuccinate + NADPH + H+ (R01899, EC 1.1.1.42). Catalysed by isocitrate dehydrogenase: ERJ70_12560. Then: Oxalosuccinate <=> 2-Oxoglutarate + CO2 (R00268, EC 1.1.1.42). Catalysed by isocitrate dehydrogenase: ERJ70_12560. Alternatively: Isocitrate + NADP+ <=> 2-Oxoglutarate + CO2 + NADPH + H+ (R00267, EC 1.1.1.42). Catalysed by isocitrate dehydrogenase: ERJ70_12560.

[Ornithine biosynthesis, glutamate => ornithine (module M00028, complete in this genome)]
1. L-Glutamate => N-Acetyl-L-glutamate. Acetyl-CoA + L-Glutamate <=> CoA + N-Acetyl-L-glutamate (R00259, EC 2.3.1.1). Catalysed by glutamate N-acetyltransferase / amino-acid N-acetyltransferase: argJ (ERJ70_18180).
2. N-Acetyl-L-glutamate => N-Acetyl-L-glutamate 5-phosphate. ATP + N-Acetyl-L-glutamate <=> ADP + N-Acetyl-L-glutamate 5-phosphate (R02649, EC 2.7.2.8). Catalysed by acetylglutamate kinase: argB (ERJ70_18175).
3. N-Acetyl-L-glutamate 5-phosphate => N-Acetyl-L-glutamate 5-semialdehyde. N-Acetyl-L-glutamate 5-semialdehyde + Orthophosphate + NADP+ <=> N-Acetyl-L-glutamate 5-phosphate + NADPH + H+ (R03443, EC 1.2.1.38). Catalysed by N-acetyl-gamma-glutamyl-phosphate reductase: ERJ70_18185.
4. N-Acetyl-L-glutamate 5-semialdehyde => N-Acetylornithine. N-Acetylornithine + 2-Oxoglutarate <=> N-Acetyl-L-glutamate 5-semialdehyde + L-Glutamate (R02283, EC 2.6.1.11). Catalysed by acetylornithine/N-succinyldiaminopimelate aminotransferase: ERJ70_18170.
5. N-Acetylornithine => L-Ornithine. N-Acetylornithine + L-Glutamate <=> L-Ornithine + N-Acetyl-L-glutamate (R02282, EC 2.3.1.35). Catalysed by glutamate N-acetyltransferase / amino-acid N-acetyltransferase: argJ.

[Leucine biosynthesis, 2-oxoisovalerate => 2-oxoisocaproate (module M00432, complete in this genome)]
1. 3-Methyl-2-oxobutanoic acid + Acetyl-CoA => alpha-Isopropylmalate. alpha-Isopropylmalate + CoA <=> Acetyl-CoA + 3-Methyl-2-oxobutanoic acid + H2O (R01213, EC 2.3.3.13). Catalysed by 2-isopropylmalate synthase: ERJ70_07785.
2. alpha-Isopropylmalate => (2R,3S)-3-Isopropylmalate. alpha-Isopropylmalate <=> 2-Isopropylmaleate + H2O (R03968, EC 4.2.1.33). Catalysed by 3-isopropylmalate/(R)-2-methylmalate dehydratase large subunit: leuC (ERJ70_07775); 3-isopropylmalate/(R)-2-methylmalate dehydratase small subunit: leuD (ERJ70_07770). Then: (2R,3S)-3-Isopropylmalate <=> 2-Isopropylmaleate + H2O (R04001, EC 4.2.1.33). Catalysed by 3-isopropylmalate/(R)-2-methylmalate dehydratase large subunit: leuC; 3-isopropylmalate/(R)-2-methylmalate dehydratase small subunit: leuD.
3. (2R,3S)-3-Isopropylmalate => 4-Methyl-2-oxopentanoate. (2R,3S)-3-Isopropylmalate + NAD+ <=> (2S)-2-Isopropyl-3-oxosuccinate + NADH + H+ (R04426, EC 1.1.1.85). Catalysed by 3-isopropylmalate dehydrogenase: leuB (ERJ70_07780). Then: 4-Methyl-2-oxopentanoate + CO2 <=> (2S)-2-Isopropyl-3-oxosuccinate (R01652). Non-enzymatic.

[Ectoine biosynthesis, aspartate => ectoine (module M00033, complete in this genome)]
1. L-Aspartate => 4-Phospho-L-aspartate. ATP + L-Aspartate <=> ADP + 4-Phospho-L-aspartate (R00480, EC 2.7.2.4). Catalysed by aspartate kinase: dapG (ERJ70_09190), ERJ70_10995.
2. 4-Phospho-L-aspartate => L-Aspartate 4-semialdehyde. L-Aspartate 4-semialdehyde + Orthophosphate + NADP+ <=> 4-Phospho-L-aspartate + NADPH + H+ (R02291, EC 1.2.1.11). Catalysed by aspartate-semialdehyde dehydrogenase: asd (ERJ70_09185).
3. L-Aspartate 4-semialdehyde => L-2,4-Diaminobutanoate. L-Glutamate + L-Aspartate 4-semialdehyde <=> 2-Oxoglutarate + L-2,4-Diaminobutanoate (R06977, EC 2.6.1.76). Catalysed by diaminobutyrate-2-oxoglutarate transaminase: ectB (ERJ70_00800).
4. L-2,4-Diaminobutanoate => N(gamma)-Acetyldiaminobutyrate. L-2,4-Diaminobutanoate + Acetyl-CoA <=> N(gamma)-Acetyldiaminobutyrate + CoA (R06978, EC 2.3.1.178). Catalysed by L-2,4-diaminobutyric acid acetyltransferase: ectA (ERJ70_00805).
5. N(gamma)-Acetyldiaminobutyrate => Ectoine. N(gamma)-Acetyldiaminobutyrate <=> H2O + Ectoine (R06979, EC 4.2.1.108). Catalysed by L-ectoine synthase: ectC (ERJ70_00795).

[Isoleucine biosynthesis, pyruvate => 2-oxobutanoate (module M00535, partly present)]
1. Pyruvate => (R)-2-Methylmalate. Reaction R07399. No gene is listed for this step.
2. (R)-2-Methylmalate => 2-Methylmaleate. (R)-2-Methylmalate <=> 2-Methylmaleate + H2O (R03896, EC 4.2.1.35). Catalysed by 3-isopropylmalate/(R)-2-methylmalate dehydratase large subunit: leuC; 3-isopropylmalate/(R)-2-methylmalate dehydratase small subunit: leuD.
3. 2-Methylmaleate => D-erythro-3-Methylmalate. 2-Methylmaleate + H2O <=> D-erythro-3-Methylmalate (R03898, EC 4.2.1.35). Catalysed by 3-isopropylmalate/(R)-2-methylmalate dehydratase large subunit: leuC; 3-isopropylmalate/(R)-2-methylmalate dehydratase small subunit: leuD.
4. D-erythro-3-Methylmalate => 2-Oxobutanoate. 2-Oxobutanoate + CO2 + NADH + H+ <=> D-erythro-3-Methylmalate + NAD+ (R00994, EC 1.1.1.85). Catalysed by 3-isopropylmalate dehydrogenase: leuB.

[Further reactions]
* Links 2-Oxoglutarate + L-Phenylalanine and L-Glutamate + Phenylpyruvate. L-Phenylalanine + 2-Oxoglutarate <=> Phenylpyruvate + L-Glutamate (R00694, EC 2.6.1.1). Catalysed by aspartate aminotransferase: ERJ70_10145.
* Links 2-Oxoglutarate + L-Tyrosine and L-Glutamate + 3-(4-Hydroxyphenyl)pyruvate. L-Tyrosine + 2-Oxoglutarate <=> 3-(4-Hydroxyphenyl)pyruvate + L-Glutamate (R00734, EC 2.6.1.1). Catalysed by aspartate aminotransferase: ERJ70_10145.
* 2-Oxoglutarate => Succinyl-CoA. 2-Oxoglutarate + CoA + NAD+ <=> Succinyl-CoA + CO2 + NADH + H+ (R08549, EC 1.2.1.105). Catalysed by 2-oxoglutarate dehydrogenase E1 component: ERJ70_03890; dihydrolipoyl dehydrogenase: lpdA (ERJ70_08170), lpdA (ERJ70_10955); 2-oxoglutarate dehydrogenase E2 component (dihydrolipoamide succinyltransferase): odhB (ERJ70_03895).
* 2-Oxoadipate => Glutaryl-CoA. 2-Oxoadipate + CoA + NAD+ <=> Glutaryl-CoA + CO2 + NADH + H+ (R01933, EC 1.2.1.-). Catalysed by dihydrolipoyl dehydrogenase: lpdA; 2-oxoglutarate dehydrogenase E2 component (dihydrolipoamide succinyltransferase): odhB.
* Pyruvate => Acetyl-CoA. Pyruvate + CoA + NAD+ <=> Acetyl-CoA + CO2 + NADH + H+ (R00209, EC 1.2.1.104). Catalysed by pyruvate dehydrogenase E1 component subunit alpha: pdhA (ERJ70_08155); pyruvate dehydrogenase E1 component subunit beta: ERJ70_08160; dihydrolipoyl dehydrogenase: lpdA; pyruvate dehydrogenase E2 component (dihydrolipoyllysine-residue acetyltransferase): ERJ70_08165.
* 3-Methyl-2-oxobutanoic acid => 2-Methylpropanoyl-CoA. 3-Methyl-2-oxobutanoic acid + CoA + NAD+ <=> 2-Methylpropanoyl-CoA + CO2 + NADH + H+ (R01210, EC 1.2.1.25). Catalysed by 2-oxoisovalerate dehydrogenase E1 component subunit alpha: ERJ70_10950; 2-oxoisovalerate dehydrogenase E1 component subunit beta: ERJ70_10945; dihydrolipoyl dehydrogenase: lpdA; 2-oxoisovalerate dehydrogenase E2 component (dihydrolipoyl transacylase): ERJ70_10940.
* 2-Oxobutanoate <=> (S)-2-Aminobutanoate. (S)-2-Aminobutanoate + 2-Oxoglutarate <=> 2-Oxobutanoate + L-Glutamate (R10991, EC 2.6.1.42). Catalysed by branched-chain amino acid aminotransferase: ilvE, ERJ70_09710.
* (S)-3-Methyl-2-oxopentanoic acid => (S)-2-Methylbutanoyl-CoA. (S)-3-Methyl-2-oxopentanoic acid + CoA + NAD+ <=> (S)-2-Methylbutanoyl-CoA + CO2 + NADH + H+ (R03171, EC 1.2.1.25). Catalysed by 2-oxoisovalerate dehydrogenase E1 component subunit alpha: ERJ70_10950; 2-oxoisovalerate dehydrogenase E1 component subunit beta: ERJ70_10945; dihydrolipoyl dehydrogenase: lpdA; 2-oxoisovalerate dehydrogenase E2 component (dihydrolipoyl transacylase): ERJ70_10940.
* Oxaloacetate <=> L-Aspartate. L-Aspartate + 2-Oxoglutarate <=> Oxaloacetate + L-Glutamate (R00355, EC 2.6.1.1). Catalysed by aspartate aminotransferase: ERJ70_10145.
* alpha-Isopropylmalate => (2R,3S)-3-Isopropylmalate. (2R,3S)-3-Isopropylmalate <=> alpha-Isopropylmalate (R10170, EC 4.2.1.33). Catalysed by 3-isopropylmalate/(R)-2-methylmalate dehydratase large subunit: leuC; 3-isopropylmalate/(R)-2-methylmalate dehydratase small subunit: leuD.
* (2R,3S)-3-Isopropylmalate => 4-Methyl-2-oxopentanoate. (2R,3S)-3-Isopropylmalate + NAD+ <=> 4-Methyl-2-oxopentanoate + CO2 + NADH + H+ (R10052, EC 1.1.1.85). Catalysed by 3-isopropylmalate dehydrogenase: leuB.
* 4-Methyl-2-oxopentanoate <=> L-Leucine. L-Leucine + 2-Oxoglutarate <=> 4-Methyl-2-oxopentanoate + L-Glutamate (R01090, EC 2.6.1.42). Catalysed by branched-chain amino acid aminotransferase: ilvE, ERJ70_09710.
* 4-Methyl-2-oxopentanoate => 3-Methylbutanoyl-CoA. 4-Methyl-2-oxopentanoate + CoA + NAD+ <=> 3-Methylbutanoyl-CoA + CO2 + NADH + H+ (R01651, EC 1.2.1.25). Catalysed by 2-oxoisovalerate dehydrogenase E1 component subunit alpha: ERJ70_10950; 2-oxoisovalerate dehydrogenase E1 component subunit beta: ERJ70_10945; dihydrolipoyl dehydrogenase: lpdA; 2-oxoisovalerate dehydrogenase E2 component (dihydrolipoyl transacylase): ERJ70_10940.
* 2-(2'-Methylthio)ethylmalic acid <=> 3-(2'-Methylthio)ethylmalic acid (R08620, EC 4.2.1.170). Catalysed by 3-isopropylmalate/(R)-2-methylmalate dehydratase large subunit: leuC.
* Links 2-Oxo-5-methylthiopentanoic acid and Homomethionine. 2-Oxo-5-methylthiopentanoic acid + L-Amino acid <=> Homomethionine + 2-Oxo acid (R08622, EC 2.6.1.-). Catalysed by branched-chain amino acid aminotransferase: ilvE, ERJ70_09710.
* 2-(3'-Methylthio)propylmalic acid <=> 3-(3'-Methylthio)propylmalic acid (R08624, EC 4.2.1.170). Catalysed by 3-isopropylmalate/(R)-2-methylmalate dehydratase large subunit: leuC.
* Links 2-Oxo-6-methylthiohexanoic acid and Dihomomethionine. 2-Oxo-6-methylthiohexanoic acid + L-Amino acid <=> Dihomomethionine + 2-Oxo acid (R08626, EC 2.6.1.-). Catalysed by branched-chain amino acid aminotransferase: ilvE, ERJ70_09710.
* 2-(4'-Methylthio)butylmalic acid <=> 3-(4'-Methylthio)butylmalic acid (R08628, EC 4.2.1.170). Catalysed by 3-isopropylmalate/(R)-2-methylmalate dehydratase large subunit: leuC.
* 2-(5'-Methylthio)pentylmalic acid <=> 3-(5'-Methylthio)pentylmalic acid (R08634, EC 4.2.1.170). Catalysed by 3-isopropylmalate/(R)-2-methylmalate dehydratase large subunit: leuC.
* 2-(6'-Methylthio)hexylmalic acid <=> 3-(6'-Methylthio)hexylmalic acid (R08641, EC 4.2.1.170). Catalysed by 3-isopropylmalate/(R)-2-methylmalate dehydratase large subunit: leuC.
* 2-(7'-Methylthio)heptylmalic acid <=> 3-(7'-Methylthio)heptylmalic acid (R08645, EC 4.2.1.170). Catalysed by 3-isopropylmalate/(R)-2-methylmalate dehydratase large subunit: leuC.

[Modules complete in this genome]
* Valine/isoleucine biosynthesis, pyruvate => valine / 2-oxobutanoate => isoleucine (M00019)
* Ornithine biosynthesis, glutamate => ornithine (M00028)
* Ectoine biosynthesis, aspartate => ectoine (M00033)
* Citrate cycle, first carbon oxidation, oxaloacetate => 2-oxoglutarate (M00010)
* Citrate cycle, second carbon oxidation, 2-oxoglutarate => oxaloacetate (M00011)
* Leucine biosynthesis, 2-oxoisovalerate => 2-oxoisocaproate (M00432)
* Pyruvate oxidation, pyruvate => acetyl-CoA (M00307)
